# Sulfur cycle - Nannocystis punicea
KEGG pathway nann01320
Organism: Nannocystis punicea (Prokaryotes > Bacteria > Myxococcota > Nannocystis)
Genes are placed on KEGG's reference pathway by orthology. The organism may not use every step.
Class: Pathway map

Sulfur is one of the six most common chemical elements CHNOPS that constitute living organisms. This map shows a biogeochemical cycle of sulfur compounds and how different microorganisms are responsible for chemical transformations under different environments including atmospheric, hydrospheric and lithospheric environments. Details of chemical reactions and responsible enzymes are shown in map00920 for Sulfur metabolism. Here chemical transformations are represented by KEGG modules, including sulfur reduction from elemental sulfur to hydrogen sulfide by sulfur-reducing bacteria and archaea, sulfide oxidation from hydrogen sulfide to elemental sulfur by sulfur-oxidizing phototrophs, sulfur oxidataion from thiosulfate to sulfate by sulfur-oxidizing chemotrophs, dissimilatory sulfate reduction by sulfate-reducing bacteria and archaea, and assimilatory sulfate reduction by both prokaryotes and eukaryotes excluding animals.

Assimilatory sulfate reduction, sulfate => H2S (module M00176, partly present):
1) Sulfate => Adenylyl sulfate. ATP + Sulfate <=> Diphosphate + Adenylyl sulfate (R00529, EC 2.7.7.4). Catalysed by bifunctional enzyme CysN/CysC: cysN (O0S08_13560); sulfate adenylyltransferase subunit 2: cysD (O0S08_13590).
2) Adenylyl sulfate => 3'-Phosphoadenylyl sulfate. ATP + Adenylyl sulfate <=> ADP + 3'-Phosphoadenylyl sulfate (R00509, EC 2.7.1.25). Catalysed by adenylylsulfate kinase: cysC (O0S08_20045); bifunctional enzyme CysN/CysC: cysN.
3) 3'-Phosphoadenylyl sulfate => Sulfite. Thioredoxin + 3'-Phosphoadenylyl sulfate <=> Thioredoxin disulfide + Sulfite + Adenosine 3',5'-bisphosphate (R02021, EC 1.8.4.8). Catalysed by phosphoadenosine phosphosulfate reductase: O0S08_22475.
4) Sulfite => Hydrogen sulfide. Reaction R00858 or R00859. No gene is listed for this step.

Further reactions:
  Hydrogen sulfide => L-Cysteine. O-Acetyl-L-serine + Hydrogen sulfide <=> L-Cysteine + Acetate (R00897, EC 2.5.1.47). Catalysed by cysteine synthase: O0S08_24825, cysK (O0S08_25475).

Modules complete in this genome:
  Cysteine biosynthesis, serine => cysteine (M00021)
